Inositol phosphate metabolism in Mycobacterium haemophilum DSM 44634
Subsystem of KBase model GCF_000340435.2, a genome-scale metabolic model of Mycobacterium haemophilum DSM 44634. It holds 3 reactions and 3 genes.
The model file names no subsystems; reactions are grouped by the subsystem or pathway that their identifiers have in BiGG, VMH, KEGG or MetaCyc, so a group may be only a fragment of its pathway.

1. 1D-myo-Inositol 1-phosphate phosphohydrolase (rxn00881_c0), EC 3.1.3.25
   H2O + Inositol 1-phosphate → Phosphate + L-Inositol  (cytosol)
   Genes: B586_RS07805

2. myo-Inositol-1-phosphate synthase (rxn00609_c0)
   Inositol 1-phosphate ⇌ D-glucose-6-phosphate  (cytosol)
   Genes: B586_RS04215 and B586_RS00330

3. 1D-myo-Inositol 4-phosphate phosphohydrolase (rxn00882_c0), EC 3.1.3.25
   H2O + Inositol 4-phosphate → Phosphate + L-Inositol  (cytosol)
   Genes: B586_RS07805

Genes: B586_RS07805, B586_RS04215, B586_RS00330